A KEGG organism pathway
Organism: Tsuneonella dongtanensis (Prokaryotes > Bacteria > Alphaproteobacteria > Tsuneonella) (part 2 of 7)
Genes are placed on KEGG's reference pathway by orthology. The organism may not use every step.

Reaction sequence 7
(5) N-(5'-Phospho-D-1'-ribulosylformimino)-5-amino-1-(5''-phospho-D-ribosyl)-4-imidazolecarboxamide <=> D-erythro-1-(Imidazol-4-yl)glycerol 3-phosphate. N-(5'-Phospho-D-1'-ribulosylformimino)-5-amino-1-(5''-phospho-D-ribosyl)-4-imidazolecarboxamide + L-Glutamine <=> D-erythro-1-(Imidazol-4-yl)glycerol 3-phosphate + 1-(5'-Phosphoribosyl)-5-amino-4-imidazolecarboxamide + L-Glutamate (R04558, EC 4.3.2.10). Catalysed by imidazole glycerol-phosphate synthase subunit HisF: hisF_1 (A6F68_00409), hisF_2 (A6F68_01674); imidazole glycerol-phosphate synthase subunit HisH: hisH1_1 (A6F68_00410), hisH1_2 (A6F68_01672).
(6) D-erythro-1-(Imidazol-4-yl)glycerol 3-phosphate <=> 3-(Imidazol-4-yl)-2-oxopropyl phosphate. D-erythro-1-(Imidazol-4-yl)glycerol 3-phosphate <=> 3-(Imidazol-4-yl)-2-oxopropyl phosphate + H2O (R03457, EC 4.2.1.19). Catalysed by imidazoleglycerol-phosphate dehydratase: hisB (A6F68_01671).
(7) 3-(Imidazol-4-yl)-2-oxopropyl phosphate <=> L-Histidinol phosphate. L-Histidinol phosphate + 2-Oxoglutarate <=> 3-(Imidazol-4-yl)-2-oxopropyl phosphate + L-Glutamate (R03243, EC 2.6.1.9). Catalysed by histidinol-phosphate aminotransferase: hisC2 (A6F68_00751).
(8) L-Histidinol phosphate <=> L-Histidinol. L-Histidinol phosphate + H2O <=> L-Histidinol + Orthophosphate (R03013, EC 3.1.3.15). Catalysed by histidinol-phosphatase: hisN (A6F68_00585).
(9) L-Histidinol <=> L-Histidinal. L-Histidinol + NAD+ <=> L-Histidinal + NADH + H+ (R03012, EC 1.1.1.23). Catalysed by histidinol dehydrogenase: hisD (A6F68_01440).
(10) L-Histidinal <=> L-Histidine. L-Histidinal + H2O + NAD+ <=> L-Histidine + NADH + H+ (R01163, EC 1.1.1.23). Catalysed by histidinol dehydrogenase: hisD.

Reaction sequence 8
(1) L-Aspartate <=> 4-Phospho-L-aspartate. ATP + L-Aspartate <=> ADP + 4-Phospho-L-aspartate (R00480, EC 2.7.2.4). Catalysed by aspartate kinase: ask (A6F68_00774).
(2) 4-Phospho-L-aspartate <=> L-Aspartate 4-semialdehyde. L-Aspartate 4-semialdehyde + Orthophosphate + NADP+ <=> 4-Phospho-L-aspartate + NADPH + H+ (R02291, EC 1.2.1.11). Catalysed by aspartate-semialdehyde dehydrogenase: asd2 (A6F68_02390).
(3) L-Aspartate 4-semialdehyde <=> (2S,4S)-4-Hydroxy-2,3,4,5-tetrahydrodipicolinate. L-Aspartate 4-semialdehyde + Pyruvate <=> (2S,4S)-4-Hydroxy-2,3,4,5-tetrahydrodipicolinate + H2O (R10147, EC 4.3.3.7). Catalysed by 4-hydroxy-tetrahydrodipicolinate synthase: dapA (A6F68_01357).
(4) (2S,4S)-4-Hydroxy-2,3,4,5-tetrahydrodipicolinate <=> 2,3,4,5-Tetrahydrodipicolinate. 2,3,4,5-Tetrahydrodipicolinate + NAD+ + H2O <=> (2S,4S)-4-Hydroxy-2,3,4,5-tetrahydrodipicolinate + NADH + H+ (R04198, EC 1.17.1.8). Catalysed by 4-hydroxy-tetrahydrodipicolinate reductase: dapB (A6F68_00005). Alternatively: 2,3,4,5-Tetrahydrodipicolinate + NADP+ + H2O <=> (2S,4S)-4-Hydroxy-2,3,4,5-tetrahydrodipicolinate + NADPH + H+ (R04199, EC 1.17.1.8). Catalysed by 4-hydroxy-tetrahydrodipicolinate reductase: dapB.
(5) 2,3,4,5-Tetrahydrodipicolinate <=> N-Succinyl-2-L-amino-6-oxoheptanedioate. Succinyl-CoA + 2,3,4,5-Tetrahydrodipicolinate + H2O <=> CoA + N-Succinyl-2-L-amino-6-oxoheptanedioate (R04365, EC 2.3.1.117). Catalysed by 2,3,4,5-tetrahydropyridine-2,6-dicarboxylate N-succinyltransferase: dapD (A6F68_01653).
(6) N-Succinyl-2-L-amino-6-oxoheptanedioate <=> N-Succinyl-LL-2,6-diaminoheptanedioate. N-Succinyl-LL-2,6-diaminoheptanedioate + 2-Oxoglutarate <=> N-Succinyl-2-L-amino-6-oxoheptanedioate + L-Glutamate (R04475, EC 2.6.1.17). Catalysed by acetylornithine/N-succinyldiaminopimelate aminotransferase: argD (A6F68_00284).
(7) N-Succinyl-LL-2,6-diaminoheptanedioate <=> LL-2,6-Diaminoheptanedioate. N-Succinyl-LL-2,6-diaminoheptanedioate + H2O <=> Succinate + LL-2,6-Diaminoheptanedioate (R02734, EC 3.5.1.18). Catalysed by succinyl-diaminopimelate desuccinylase: dapE_1 (A6F68_00011), dapE_2 (A6F68_00096).
(8) LL-2,6-Diaminoheptanedioate <=> meso-2,6-Diaminoheptanedioate (R02735, EC 5.1.1.7). Catalysed by diaminopimelate epimerase: dapF (A6F68_02541).
(9) meso-2,6-Diaminoheptanedioate <=> L-Lysine. meso-2,6-Diaminoheptanedioate <=> L-Lysine + CO2 (R00451, EC 4.1.1.20). Catalysed by diaminopimelate decarboxylase: lysA (A6F68_01554), btrK (A6F68_02283).

Reaction sequence 9
(1) ADP <=> dADP. dADP + Thioredoxin disulfide + H2O <=> Thioredoxin + ADP (R02017, EC 1.17.4.1). Catalysed by ribonucleoside-diphosphate reductase alpha chain: nrdZ (A6F68_00694); ribonucleoside-diphosphate reductase beta chain: nrdB (A6F68_00692).
(2) dADP <=> dATP. ATP + dADP <=> ADP + dATP (R01137, EC 2.7.4.6). Catalysed by nucleoside-diphosphate kinase: ndk (A6F68_01771).
(3) New starting compound: GDP <=> dGDP. dGDP + Thioredoxin disulfide + H2O <=> GDP + Thioredoxin (R02019, EC 1.17.4.1). Catalysed by ribonucleoside-diphosphate reductase alpha chain: nrdZ; ribonucleoside-diphosphate reductase beta chain: nrdB.
(4) dGDP <=> dGTP. ATP + dGDP <=> ADP + dGTP (R01857, EC 2.7.4.6). Catalysed by nucleoside-diphosphate kinase: ndk.
(5) New starting compound: CDP <=> dCDP. dCDP + Thioredoxin disulfide + H2O <=> Thioredoxin + CDP (R02024, EC 1.17.4.1). Catalysed by ribonucleoside-diphosphate reductase alpha chain: nrdZ; ribonucleoside-diphosphate reductase beta chain: nrdB.
(6) dCDP <=> dCTP. ATP + dCDP <=> ADP + dCTP (R02326, EC 2.7.4.6). Catalysed by nucleoside-diphosphate kinase: ndk.
(7) New starting compound: UDP <=> dUDP. dUDP + Thioredoxin disulfide + H2O <=> Thioredoxin + UDP (R02018, EC 1.17.4.1). Catalysed by ribonucleoside-diphosphate reductase alpha chain: nrdZ; ribonucleoside-diphosphate reductase beta chain: nrdB.
(8) dUDP <=> dUTP. ATP + dUDP <=> ADP + dUTP (R02331, EC 2.7.4.6). Catalysed by nucleoside-diphosphate kinase: ndk.

Reaction sequence 10
(1) Phosphoenolpyruvate + D-Erythrose 4-phosphate <=> 2-Dehydro-3-deoxy-D-arabino-heptonate 7-phosphate. Phosphoenolpyruvate + D-Erythrose 4-phosphate + H2O <=> 2-Dehydro-3-deoxy-D-arabino-heptonate 7-phosphate + Orthophosphate (R01826, EC 2.5.1.54). Catalysed by 3-deoxy-7-phosphoheptulonate synthase: aroH (A6F68_01853).
(2) 2-Dehydro-3-deoxy-D-arabino-heptonate 7-phosphate <=> 3-Dehydroquinate. 2-Dehydro-3-deoxy-D-arabino-heptonate 7-phosphate <=> 3-Dehydroquinate + Orthophosphate (R03083, EC 4.2.3.4). Catalysed by 3-dehydroquinate synthase: aroB (A6F68_01898).
(3) 3-Dehydroquinate <=> 3-Dehydroshikimate. 3-Dehydroquinate <=> 3-Dehydroshikimate + H2O (R03084, EC 4.2.1.10). Catalysed by 3-dehydroquinate dehydratase II: aroQ (A6F68_02695).
(4) 3-Dehydroshikimate <=> Shikimate. Shikimate + NADP+ <=> 3-Dehydroshikimate + NADPH + H+ (R02413, EC 1.1.1.25). Catalysed by shikimate dehydrogenase: aroE (A6F68_00486).
(5) Shikimate <=> Shikimate 3-phosphate. ATP + Shikimate <=> ADP + Shikimate 3-phosphate (R02412, EC 2.7.1.71). Catalysed by shikimate kinase: aroK (A6F68_01899).
(6) Shikimate 3-phosphate <=> 5-O-(1-Carboxyvinyl)-3-phosphoshikimate. Phosphoenolpyruvate + Shikimate 3-phosphate <=> Orthophosphate + 5-O-(1-Carboxyvinyl)-3-phosphoshikimate (R03460, EC 2.5.1.19). Catalysed by 3-phosphoshikimate 1-carboxyvinyltransferase: aroA (A6F68_02399).
(7) 5-O-(1-Carboxyvinyl)-3-phosphoshikimate <=> Chorismate. 5-O-(1-Carboxyvinyl)-3-phosphoshikimate <=> Chorismate + Orthophosphate (R01714, EC 4.2.3.5). Catalysed by chorismate synthase: aroC (A6F68_01157).

Reaction sequence 11
(1) D-Fructose 6-phosphate <=> D-Glucosamine 6-phosphate. L-Glutamine + D-Fructose 6-phosphate <=> L-Glutamate + D-Glucosamine 6-phosphate (R00768, EC 2.6.1.16). Catalysed by glutamine---fructose-6-phosphate transaminase (isomerizing): nodM (A6F68_02869).
(2) D-Glucosamine 6-phosphate <=> alpha-D-Glucosamine 1-phosphate. alpha-D-Glucosamine 1-phosphate <=> D-Glucosamine 6-phosphate (R02060, EC 5.4.2.10). Catalysed by phosphoglucosamine mutase: glmM (A6F68_01197).
(3) alpha-D-Glucosamine 1-phosphate <=> N-Acetyl-alpha-D-glucosamine 1-phosphate. Acetyl-CoA + alpha-D-Glucosamine 1-phosphate <=> CoA + N-Acetyl-alpha-D-glucosamine 1-phosphate (R05332, EC 2.3.1.157). Catalysed by bifunctional UDP-N-acetylglucosamine pyrophosphorylase / glucosamine-1-phosphate N-acetyltransferase: glmU (A6F68_01783).
(4) N-Acetyl-alpha-D-glucosamine 1-phosphate <=> UDP-N-acetyl-alpha-D-glucosamine. UTP + N-Acetyl-alpha-D-glucosamine 1-phosphate <=> Diphosphate + UDP-N-acetyl-alpha-D-glucosamine (R00416, EC 2.7.7.23). Catalysed by bifunctional UDP-N-acetylglucosamine pyrophosphorylase / glucosamine-1-phosphate N-acetyltransferase: glmU.
(5) UDP-N-acetyl-alpha-D-glucosamine <=> UDP-N-acetyl-3-(1-carboxyvinyl)-D-glucosamine. Phosphoenolpyruvate + UDP-N-acetyl-alpha-D-glucosamine <=> UDP-N-acetyl-3-(1-carboxyvinyl)-D-glucosamine + Orthophosphate (R00660, EC 2.5.1.7). Catalysed by UDP-N-acetylglucosamine 1-carboxyvinyltransferase: murA (A6F68_00354).
(6) UDP-N-acetyl-3-(1-carboxyvinyl)-D-glucosamine <=> UDP-N-acetylmuramate. UDP-N-acetylmuramate + NAD+ <=> UDP-N-acetyl-3-(1-carboxyvinyl)-D-glucosamine + NADH + H+ (R03191, EC 1.3.1.98). Catalysed by UDP-N-acetylmuramate dehydrogenase: murB (A6F68_01505). Alternatively: UDP-N-acetylmuramate + NADP+ <=> UDP-N-acetyl-3-(1-carboxyvinyl)-D-glucosamine + NADPH + H+ (R03192, EC 1.3.1.98). Catalysed by UDP-N-acetylmuramate dehydrogenase: murB.

Reaction sequence 12
(1) Chorismate <=> Anthranilate. Chorismate + Ammonia <=> Anthranilate + Pyruvate + H2O (R00985, EC 4.1.3.27). Catalysed by anthranilate synthase component I: trpE (A6F68_02206); anthranilate synthase component II: trpG (A6F68_02209). Alternatively: Chorismate + L-Glutamine <=> Anthranilate + Pyruvate + L-Glutamate (R00986, EC 4.1.3.27). Catalysed by anthranilate synthase component I: trpE; anthranilate synthase component II: trpG.
(2) Anthranilate <=> N-(5-Phospho-D-ribosyl)anthranilate. N-(5-Phospho-D-ribosyl)anthranilate + Diphosphate <=> Anthranilate + 5-Phospho-alpha-D-ribose 1-diphosphate (R01073, EC 2.4.2.18). Catalysed by anthranilate phosphoribosyltransferase: trpD (A6F68_02210).
(3) N-(5-Phospho-D-ribosyl)anthranilate <=> 1-(2-Carboxyphenylamino)-1-deoxy-D-ribulose 5-phosphate (R03509, EC 5.3.1.24). Catalysed by phosphoribosylanthranilate isomerase: trpF (A6F68_01394).
(4) 1-(2-Carboxyphenylamino)-1-deoxy-D-ribulose 5-phosphate <=> Indoleglycerol phosphate. 1-(2-Carboxyphenylamino)-1-deoxy-D-ribulose 5-phosphate <=> Indoleglycerol phosphate + CO2 + H2O (R03508, EC 4.1.1.48). Catalysed by indole-3-glycerol phosphate synthase: trpC (A6F68_02211).
(5) Indoleglycerol phosphate <=> L-Tryptophan. L-Serine + Indoleglycerol phosphate <=> L-Tryptophan + D-Glyceraldehyde 3-phosphate + H2O (R02722, EC 4.2.1.20). Catalysed by tryptophan synthase alpha chain: trpA (A6F68_01391); tryptophan synthase beta chain: trpB (A6F68_01393).

Reaction sequence 13
(1) Acetyl-CoA + Oxaloacetate <=> Citrate. Reaction R00351 (gltA), as in step 1 of reaction sequence 3.
(2) Citrate <=> cis-Aconitate. Reaction R01325 (acnA), as in step 2 of reaction sequence 3.
(3) cis-Aconitate <=> Isocitrate. Reaction R01900 (acnA), as in step 2 of reaction sequence 3.
(4) Isocitrate <=> Glyoxylate. Isocitrate <=> Succinate + Glyoxylate (R00479, EC 4.1.3.1). Catalysed by isocitrate/methylisocitrate lyase: A6F68_02056.
(5) Acetyl-CoA + Glyoxylate <=> (S)-Malate. (S)-Malate + CoA <=> Acetyl-CoA + H2O + Glyoxylate (R00472, EC 2.3.3.9). Catalysed by malate synthase: glcB (A6F68_01762).
(6) (S)-Malate <=> Oxaloacetate. Reaction R00342 (mdh), as in step 10 of reaction sequence 3.

Reaction sequence 14
(1) L-Aspartate <=> 4-Phospho-L-aspartate. Reaction R00480 (ask), as in step 1 of reaction sequence 8.
(2) 4-Phospho-L-aspartate <=> L-Aspartate 4-semialdehyde. Reaction R02291 (asd2), as in step 2 of reaction sequence 8.
(3) L-Aspartate 4-semialdehyde <=> L-Homoserine. L-Homoserine + NAD+ <=> L-Aspartate 4-semialdehyde + NADH + H+ (R01773, EC 1.1.1.3). Catalysed by homoserine dehydrogenase: hom (A6F68_00593). Alternatively: L-Homoserine + NADP+ <=> L-Aspartate 4-semialdehyde + NADPH + H+ (R01775, EC 1.1.1.3). Catalysed by homoserine dehydrogenase: hom.
(4) L-Homoserine <=> O-Phospho-L-homoserine. ATP + L-Homoserine <=> ADP + O-Phospho-L-homoserine (R01771, EC 2.7.1.39). Catalysed by homoserine kinase type II: thrB (A6F68_02821).
(5) O-Phospho-L-homoserine <=> L-Threonine. O-Phospho-L-homoserine + H2O <=> L-Threonine + Orthophosphate (R01466, EC 4.2.3.1). Catalysed by threonine synthase: thrC_1 (A6F68_01635), thrC_2 (A6F68_02368).

Reaction sequence 15 (genes listed for only part of it)
(1) Geranylgeranyl diphosphate <=> Prephytoene diphosphate. 2 Geranylgeranyl diphosphate <=> Diphosphate + Prephytoene diphosphate (R02065, EC 2.5.1.32). Catalysed by 15-cis-phytoene synthase: A6F68_02182, crtB (A6F68_02787).
(2) Prephytoene diphosphate <=> 15-cis-Phytoene. Prephytoene diphosphate <=> Diphosphate + 15-cis-Phytoene (R04218, EC 2.5.1.32). Catalysed by 15-cis-phytoene synthase: A6F68_02182, crtB.
(3) 15-cis-Phytoene <=> 15,9'-dicis-Phytofluene. Reaction R09653. No gene is listed for this step.
(4) 15,9'-dicis-Phytofluene <=> 9,15,9'-tricis-zeta-Carotene. Reaction R09654. No gene is listed for this step.
(5) 9,15,9'-tricis-zeta-Carotene <=> 9,9'-dicis-zeta-Carotene. Reaction R09655. No gene is listed for this step.
(6) 9,9'-dicis-zeta-Carotene <=> 7,9,9'-tricis-Neurosporene. Reaction R09656. No gene is listed for this step.
(7) 7,9,9'-tricis-Neurosporene <=> 7,9,7',9'-tetracis-Lycopene. Reaction R09658. No gene is listed for this step.
(8) 7,9,7',9'-tetracis-Lycopene <=> Lycopene. Reaction R07512. No gene is listed for this step.
(9) From the product of step 2: 15-cis-Phytoene <=> all-trans-Phytofluene. 15-cis-Phytoene + Acceptor <=> all-trans-Phytofluene + Reduced acceptor (R09692, EC 1.3.99.28, 1.3.99.29, 1.3.99.31). Catalysed by phytoene desaturase: crtI_2 (A6F68_02785).
(10) all-trans-Phytofluene <=> all-trans-zeta-Carotene. all-trans-Phytofluene + Acceptor <=> all-trans-zeta-Carotene + Reduced acceptor (R04787, EC 1.3.99.28, 1.3.99.29, 1.3.99.31). Catalysed by phytoene desaturase: crtI_2.
(11) all-trans-zeta-Carotene <=> all-trans-Neurosporene. all-trans-zeta-Carotene + Reduced acceptor + Oxygen <=> all-trans-Neurosporene + 2 H2O + Acceptor (R04798, EC 1.3.99.26, 1.3.99.28, 1.3.99.31). Catalysed by phytoene desaturase: crtI_2.
(12) all-trans-Neurosporene <=> Lycopene. all-trans-Neurosporene + Reduced acceptor + Oxygen <=> Lycopene + Acceptor + 2 H2O (R04800, EC 1.3.99.26, 1.3.99.31). Catalysed by phytoene desaturase: crtI_2.

Reaction sequence 16
(1) UDP <=> dUDP. Reaction R02018 (nrdZ, nrdB), as in step 7 of reaction sequence 9.
(2) dUDP <=> dUTP. Reaction R02331 (ndk), as in step 8 of reaction sequence 9.
(3) dUTP <=> dUMP. dUTP + H2O <=> dUMP + Diphosphate (R02100, EC 3.6.1.23). Catalysed by dUTP diphosphatase: dut (A6F68_02947).
(4) dUMP <=> dTMP. dUMP + 5,10-Methylenetetrahydrofolate <=> Dihydrofolate + dTMP (R02101, EC 2.1.1.45). Catalysed by thymidylate synthase: thyA (A6F68_02029).
(5) dTMP <=> dTDP. ATP + dTMP <=> ADP + dTDP (R02094, EC 2.7.4.9). Catalysed by dTMP kinase: tmk (A6F68_02153).
(6) dTDP <=> dTTP. ATP + dTDP <=> ADP + dTTP (R02093, EC 2.7.4.6). Catalysed by nucleoside-diphosphate kinase: ndk.

Reaction sequence 17
(1) L-Glutamate <=> N-Acetyl-L-glutamate. Acetyl-CoA + L-Glutamate <=> CoA + N-Acetyl-L-glutamate (R00259, EC 2.3.1.1). Catalysed by glutamate N-acetyltransferase / amino-acid N-acetyltransferase: argJ (A6F68_01923).
(2) N-Acetyl-L-glutamate <=> N-Acetyl-L-glutamate 5-phosphate. ATP + N-Acetyl-L-glutamate <=> ADP + N-Acetyl-L-glutamate 5-phosphate (R02649, EC 2.7.2.8). Catalysed by acetylglutamate kinase: argB (A6F68_00685).
(3) N-Acetyl-L-glutamate 5-phosphate <=> N-Acetyl-L-glutamate 5-semialdehyde. N-Acetyl-L-glutamate 5-semialdehyde + Orthophosphate + NADP+ <=> N-Acetyl-L-glutamate 5-phosphate + NADPH + H+ (R03443, EC 1.2.1.38). Catalysed by N-acetyl-gamma-glutamyl-phosphate reductase: argC (A6F68_01476).
(4) N-Acetyl-L-glutamate 5-semialdehyde <=> N-Acetylornithine. N-Acetylornithine + 2-Oxoglutarate <=> N-Acetyl-L-glutamate 5-semialdehyde + L-Glutamate (R02283, EC 2.6.1.11). Catalysed by acetylornithine/N-succinyldiaminopimelate aminotransferase: argD.
(5) N-Acetylornithine <=> L-Ornithine. N-Acetylornithine + L-Glutamate <=> L-Ornithine + N-Acetyl-L-glutamate (R02282, EC 2.3.1.35). Catalysed by glutamate N-acetyltransferase / amino-acid N-acetyltransferase: argJ.

Reaction sequence 18
(1) IMP <=> Xanthosine 5'-phosphate. IMP + NAD+ + H2O <=> Xanthosine 5'-phosphate + NADH + H+ (R01130, EC 1.1.1.205). Catalysed by IMP dehydrogenase: guaB_2 (A6F68_01956).
(2) Xanthosine 5'-phosphate <=> GMP. ATP + Xanthosine 5'-phosphate + Ammonia <=> AMP + Diphosphate + GMP (R01230, EC 6.3.5.2). Catalysed by GMP synthase (glutamine-hydrolysing): guaA (A6F68_00714). Alternatively: ATP + Xanthosine 5'-phosphate + L-Glutamine + H2O <=> AMP + Diphosphate + GMP + L-Glutamate (R01231, EC 6.3.5.2). Catalysed by GMP synthase (glutamine-hydrolysing): guaA.
(3) GMP <=> GDP. ATP + GMP <=> ADP + GDP (R00332, EC 2.7.4.8). Catalysed by guanylate kinase: gmk (A6F68_01668).
(4) GDP <=> GTP. ATP + GDP <=> ADP + GTP (R00330, EC 2.7.4.6). Catalysed by nucleoside-diphosphate kinase: ndk.

Reaction sequence 19
(1) UMP <=> UDP. ATP + UMP <=> ADP + UDP (R00158, EC 2.7.4.22). Catalysed by uridylate kinase: pyrH (A6F68_02568).
(2) UDP <=> UTP. ATP + UDP <=> ADP + UTP (R00156, EC 2.7.4.6). Catalysed by nucleoside-diphosphate kinase: ndk.
(3) UTP <=> CTP. ATP + UTP + Ammonia <=> ADP + Orthophosphate + CTP (R00571, EC 6.3.4.2). Catalysed by CTP synthase: pyrG (A6F68_02202). Alternatively: ATP + UTP + L-Glutamine + H2O <=> ADP + Orthophosphate + CTP + L-Glutamate (R00573, EC 6.3.4.2). Catalysed by CTP synthase: pyrG.
(4) CTP <=> CDP. ATP + CDP <=> ADP + CTP (R00570, EC 2.7.4.6). Catalysed by nucleoside-diphosphate kinase: ndk.

Reaction sequence 20
(1) L-Aspartate <=> Iminoaspartate. L-Aspartate + Oxygen <=> Iminoaspartate + Hydrogen peroxide (R00481, EC 1.4.3.16). Catalysed by L-aspartate oxidase: nadB (A6F68_00698).
(2) Iminoaspartate <=> Quinolinate. Quinolinate + 2 H2O + Orthophosphate <=> Iminoaspartate + Glycerone phosphate (R04292, EC 2.5.1.72). Catalysed by quinolinate synthase: nadA (A6F68_00964).
(3) Quinolinate <=> Nicotinate D-ribonucleotide. Nicotinate D-ribonucleotide + Diphosphate + CO2 <=> Quinolinate + 5-Phospho-alpha-D-ribose 1-diphosphate (R03348, EC 2.4.2.19). Catalysed by nicotinate-nucleotide pyrophosphorylase (carboxylating): nadC (A6F68_00546).
(4) Nicotinate D-ribonucleotide <=> Deamino-NAD+. ATP + Nicotinate D-ribonucleotide <=> Diphosphate + Deamino-NAD+ (R03005, EC 2.7.7.18). Catalysed by nicotinate-nucleotide adenylyltransferase: nadD (A6F68_00433).
(5) Deamino-NAD+ <=> NAD+. ATP + Deamino-NAD+ + L-Glutamine + H2O <=> AMP + Diphosphate + NAD+ + L-Glutamate (R00257, EC 6.3.5.1). Catalysed by NAD+ synthase (glutamine-hydrolysing): nadE (A6F68_01738).

Reaction sequence 21
(1) D-Fructose 6-phosphate + D-Glyceraldehyde 3-phosphate <=> D-Erythrose 4-phosphate + D-Xylulose 5-phosphate (R01067, EC 2.2.1.1). Catalysed by transketolase: tktA (A6F68_02040).
(2) D-Erythrose 4-phosphate + D-Fructose 6-phosphate <=> Sedoheptulose 7-phosphate + D-Glyceraldehyde 3-phosphate. Sedoheptulose 7-phosphate + D-Glyceraldehyde 3-phosphate <=> D-Erythrose 4-phosphate + D-Fructose 6-phosphate (R08575, EC 2.2.1.2). Catalysed by transaldolase: tal (A6F68_01802).
(3) Sedoheptulose 7-phosphate + D-Glyceraldehyde 3-phosphate <=> D-Ribose 5-phosphate + D-Xylulose 5-phosphate (R01641, EC 2.2.1.1). Catalysed by transketolase: tktA.
(4) D-Xylulose 5-phosphate <=> D-Ribulose 5-phosphate. D-Ribulose 5-phosphate <=> D-Xylulose 5-phosphate (R01529, EC 5.1.3.1). Catalysed by ribulose-phosphate 3-epimerase: rpe (A6F68_00665).
(5) D-Ribulose 5-phosphate <=> D-Ribose 5-phosphate. D-Ribose 5-phosphate <=> D-Ribulose 5-phosphate (R01056, EC 5.3.1.6). Catalysed by ribose 5-phosphate isomerase B: ywlF (A6F68_02128).

Reaction sequence 22
(1) Pantothenate <=> D-4'-Phosphopantothenate. ATP + Pantothenate <=> ADP + D-4'-Phosphopantothenate (R03018, EC 2.7.1.33). Catalysed by type III pantothenate kinase: coaX (A6F68_02224).
(2) D-4'-Phosphopantothenate <=> (R)-4'-Phosphopantothenoyl-L-cysteine. CTP + D-4'-Phosphopantothenate + L-Cysteine <=> CMP + Diphosphate + (R)-4'-Phosphopantothenoyl-L-cysteine (R04231, EC 6.3.2.5). Catalysed by phosphopantothenoylcysteine decarboxylase / phosphopantothenate---cysteine ligase: coaBC (A6F68_02948).
(3) (R)-4'-Phosphopantothenoyl-L-cysteine <=> Pantetheine 4'-phosphate. (R)-4'-Phosphopantothenoyl-L-cysteine <=> Pantetheine 4'-phosphate + CO2 (R03269, EC 4.1.1.36). Catalysed by phosphopantothenoylcysteine decarboxylase / phosphopantothenate---cysteine ligase: coaBC.
(4) Pantetheine 4'-phosphate <=> Dephospho-CoA. ATP + Pantetheine 4'-phosphate <=> Diphosphate + Dephospho-CoA (R03035, EC 2.7.7.3). Catalysed by pantetheine-phosphate adenylyltransferase: coaD (A6F68_02110).
(5) Dephospho-CoA <=> CoA. ATP + Dephospho-CoA <=> ADP + CoA (R00130, EC 2.7.1.24). Catalysed by dephospho-CoA kinase: coaE (A6F68_00487).

Reaction sequence 23
(1) GTP <=> (8S)-3',8-Cyclo-7,8-dihydroguanosine 5'-triphosphate. GTP + S-Adenosyl-L-methionine + Reduced acceptor <=> (8S)-3',8-Cyclo-7,8-dihydroguanosine 5'-triphosphate + 5'-Deoxyadenosine + L-Methionine + Acceptor (R09394, EC 4.1.99.22). Catalysed by GTP 3',8-cyclase: moaA (A6F68_00084).
(2) (8S)-3',8-Cyclo-7,8-dihydroguanosine 5'-triphosphate <=> Precursor Z. (8S)-3',8-Cyclo-7,8-dihydroguanosine 5'-triphosphate + H2O <=> Precursor Z + Diphosphate (R11372, EC 4.6.1.17). Catalysed by cyclic pyranopterin monophosphate synthase: moaC (A6F68_00086).
(3) Precursor Z <=> Molybdopterin. Precursor Z + 2 Thiocarboxy-[sulfur-carrier protein] <=> Molybdopterin + 2 Sulfur-carrier protein (R09395, EC 2.8.1.12). Catalysed by molybdopterin synthase catalytic subunit: moaE (A6F68_01125).
(4) Molybdopterin <=> Adenylated molybdopterin. ATP + Molybdopterin <=> Diphosphate + Adenylated molybdopterin (R09726, EC 2.7.7.75). Catalysed by molybdopterin adenylyltransferase: moaB (A6F68_02298).
(5) Adenylated molybdopterin <=> Molybdoenzyme molybdenum cofactor. Adenylated molybdopterin + Molybdate <=> Molybdoenzyme molybdenum cofactor + AMP + H2O (R09735, EC 2.10.1.1). Catalysed by molybdopterin molybdotransferase: moeA (A6F68_00085).

Reaction sequence 24
(1) IMP <=> N6-(1,2-Dicarboxyethyl)-AMP. GTP + IMP + L-Aspartate <=> GDP + Orthophosphate + N6-(1,2-Dicarboxyethyl)-AMP (R01135, EC 6.3.4.4). Catalysed by adenylosuccinate synthase: purA (A6F68_01547).
(2) N6-(1,2-Dicarboxyethyl)-AMP <=> AMP. N6-(1,2-Dicarboxyethyl)-AMP <=> Fumarate + AMP (R01083, EC 4.3.2.2). Catalysed by adenylosuccinate lyase: purB.
(3) AMP <=> ADP. ATP + AMP <=> 2 ADP (R00127, EC 2.7.4.3). Catalysed by adenylate kinase: adk (A6F68_01299).
(4) ADP <=> ATP. ATP + NDP <=> ADP + Nucleoside triphosphate (R00331, EC 2.7.4.6). Catalysed by nucleoside-diphosphate kinase: ndk.

Reaction sequence 25
(1) beta-D-Glucose 6-phosphate <=> D-Glucono-1,5-lactone 6-phosphate. beta-D-Glucose 6-phosphate + NADP+ <=> D-Glucono-1,5-lactone 6-phosphate + NADPH + H+ (R02736, EC 1.1.1.363, 1.1.1.49). Catalysed by glucose-6-phosphate 1-dehydrogenase: zwf (A6F68_00981).
(2) D-Glucono-1,5-lactone 6-phosphate <=> 6-Phospho-D-gluconate. D-Glucono-1,5-lactone 6-phosphate + H2O <=> 6-Phospho-D-gluconate (R02035, EC 3.1.1.31). Catalysed by 6-phosphogluconolactonase: pgl (A6F68_02794).
(3) 6-Phospho-D-gluconate <=> 2-Dehydro-3-deoxy-6-phospho-D-gluconate. 6-Phospho-D-gluconate <=> 2-Dehydro-3-deoxy-6-phospho-D-gluconate + H2O (R02036, EC 4.2.1.12). Catalysed by phosphogluconate dehydratase: edd (A6F68_00982).
(4) 2-Dehydro-3-deoxy-6-phospho-D-gluconate <=> D-Glyceraldehyde 3-phosphate + Pyruvate (R05605, EC 4.1.2.14). Catalysed by 2-dehydro-3-deoxyphosphogluconate aldolase / (4S)-4-hydroxy-2-oxoglutarate aldolase: eda (A6F68_00984).

Reaction sequence 26
(1) Glycine + Lipoylprotein <=> [Protein]-S8-aminomethyldihydrolipoyllysine + CO2 (R03425, EC 1.4.4.2). Catalysed by glycine cleavage system P protein (glycine dehydrogenase) subunit 1: gcvPA (A6F68_02883); glycine cleavage system P protein (glycine dehydrogenase) subunit 2: gcvPB (A6F68_02882).
(2) [Protein]-S8-aminomethyldihydrolipoyllysine + Tetrahydrofolate <=> Dihydrolipoylprotein + 5,10-Methylenetetrahydrofolate + Ammonia (R04125, EC 2.1.2.10). Catalysed by glycine cleavage system T protein (aminomethyltransferase): gcvT (A6F68_02885).
(3) Dihydrolipoylprotein <=> Lipoylprotein. Dihydrolipoylprotein + NAD+ <=> Lipoylprotein + NADH + H+ (R03815, EC 1.8.1.4). Catalysed by dihydrolipoyl dehydrogenase: lpd3, lpd.
(4) From the substrate of step 2: Glycine + Tetrahydrofolate <=> Ammonia + 5,10-Methylenetetrahydrofolate. Glycine + Tetrahydrofolate + NAD+ <=> 5,10-Methylenetetrahydrofolate + Ammonia + CO2 + NADH + H+ (R01221, EC 1.4.1.27). Catalysed by glycine cleavage system P protein (glycine dehydrogenase) subunit 1: gcvPA; glycine cleavage system P protein (glycine dehydrogenase) subunit 2: gcvPB; dihydrolipoyl dehydrogenase: lpd3, lpd; glycine cleavage system T protein (aminomethyltransferase): gcvT; glycine cleavage system H protein: gcvH (A6F68_02884).

Reaction sequence 27
(1) 3-Methyl-2-oxobutanoic acid + Acetyl-CoA <=> alpha-Isopropylmalate. alpha-Isopropylmalate + CoA <=> Acetyl-CoA + 3-Methyl-2-oxobutanoic acid + H2O (R01213, EC 2.3.3.13). Catalysed by 2-isopropylmalate synthase: leuA (A6F68_02094).
(2) alpha-Isopropylmalate => (2R,3S)-3-Isopropylmalate. alpha-Isopropylmalate <=> 2-Isopropylmaleate + H2O (R03968, EC 4.2.1.33). Catalysed by 3-isopropylmalate/(R)-2-methylmalate dehydratase large subunit: leuC (A6F68_01014), leuC1 (A6F68_02627); 3-isopropylmalate/(R)-2-methylmalate dehydratase small subunit: leuD (A6F68_01011), leuD1 (A6F68_02628). Then: (2R,3S)-3-Isopropylmalate <=> 2-Isopropylmaleate + H2O (R04001, EC 4.2.1.33). Catalysed by 3-isopropylmalate/(R)-2-methylmalate dehydratase large subunit: leuC, leuC1; 3-isopropylmalate/(R)-2-methylmalate dehydratase small subunit: leuD, leuD1.
(3) (2R,3S)-3-Isopropylmalate <=> 4-Methyl-2-oxopentanoate. (2R,3S)-3-Isopropylmalate + NAD+ <=> (2S)-2-Isopropyl-3-oxosuccinate + NADH + H+ (R04426, EC 1.1.1.85). Catalysed by 3-isopropylmalate dehydrogenase: leuB_1 (A6F68_00792), leuB_2 (A6F68_01254). Then: 4-Methyl-2-oxopentanoate + CO2 <=> (2S)-2-Isopropyl-3-oxosuccinate (R01652). Non-enzymatic.

Reaction sequence 28 (genes listed for only part of it)
(1) Acetyl-CoA <=> Malonyl-CoA. ATP + Acetyl-CoA + HCO3- <=> ADP + Orthophosphate + Malonyl-CoA (R00742, EC 6.4.1.2). Catalysed by acetyl-CoA carboxylase, biotin carboxylase subunit: accC (A6F68_02697); acetyl-CoA carboxylase carboxyl transferase subunit alpha: accA (A6F68_01903); acetyl-CoA carboxylase carboxyl transferase subunit beta: accD (A6F68_01390); acetyl-CoA carboxylase biotin carboxyl carrier protein: accB (A6F68_02696).
(2) Malonyl-CoA <=> Malonyl-[acyl-carrier protein]. Malonyl-CoA + Acyl-carrier protein <=> CoA + Malonyl-[acyl-carrier protein] (R01626, EC 2.3.1.39). Catalysed by [acyl-carrier-protein] S-malonyltransferase: fabD (A6F68_02002).
(3) From the substrate of step 1: Acetyl-CoA <=> Acetyl-[acyl-carrier protein]. Reaction R01624. No gene is listed for this step.
(4) Acetyl-[acyl-carrier protein] + Malonyl-[acyl-carrier protein] <=> Acetoacetyl-[acp]. Reaction R04355 (fabF), as in step 1 of reaction sequence 1.
* Alternative to steps 3-4: Acetyl-CoA + Malonyl-[acyl-carrier protein] <=> Acetoacetyl-[acp]. Acetyl-CoA + Malonyl-[acyl-carrier protein] <=> Acetoacetyl-[acp] + CoA + CO2 (R10707, EC 2.3.1.180). Catalysed by 3-oxoacyl-[acyl-carrier-protein] synthase III: fabH_1 (A6F68_01823).

Reaction sequence 29
(1) D-Glucose 1-phosphate <=> dTDP-glucose. dTTP + D-Glucose 1-phosphate <=> Diphosphate + dTDP-glucose (R02328, EC 2.7.7.24). Catalysed by glucose-1-phosphate thymidylyltransferase: rmlA1 (A6F68_00397).
(2) dTDP-glucose <=> dTDP-4-oxo-6-deoxy-D-glucose. dTDP-glucose <=> dTDP-4-oxo-6-deoxy-D-glucose + H2O (R06513, EC 4.2.1.46). Catalysed by dTDP-glucose 4,6-dehydratase: rffG (A6F68_00399).
(3) dTDP-4-oxo-6-deoxy-D-glucose <=> dTDP-4-dehydro-beta-L-rhamnose (R06514, EC 5.1.3.13). Catalysed by dTDP-4-dehydrorhamnose 3,5-epimerase: rmlC (A6F68_00398).
(4) dTDP-4-dehydro-beta-L-rhamnose <=> dTDP-L-rhamnose. dTDP-L-rhamnose + NADP+ <=> dTDP-4-dehydro-beta-L-rhamnose + NADPH + H+ (R02777, EC 1.1.1.133). Catalysed by dTDP-4-dehydrorhamnose reductase: rmlD (A6F68_00889).

Reaction sequence 30 (genes listed for only part of it)
(1) D-Glucose 1-phosphate <=> UDP-glucose. UTP + D-Glucose 1-phosphate <=> Diphosphate + UDP-glucose (R00289, EC 2.7.7.9). Catalysed by UTP--glucose-1-phosphate uridylyltransferase: gtaB (A6F68_00355).
(2) UDP-glucose <=> Amylose. Reaction R00292. No gene is listed for this step.
(3) From the substrate of step 1: D-Glucose 1-phosphate <=> ADP-glucose. ATP + D-Glucose 1-phosphate <=> Diphosphate + ADP-glucose (R00948, EC 2.7.7.27). Catalysed by glucose-1-phosphate adenylyltransferase: glgC (A6F68_02511).
(4) ADP-glucose <=> Amylose. ADP-glucose + Amylose <=> ADP + Amylose (R02421, EC 2.4.1.21). Catalysed by starch synthase: glgA1 (A6F68_02510).
(5) Amylose <=> Starch (R02110, EC 2.4.1.18). Catalysed by 1,4-alpha-glucan branching enzyme: glgB (A6F68_02512).

Reaction sequence 31
(1) Octanoyl-[acp] <=> [Lipoyl-carrier protein E2]-N6-octanoyl-L-lysine. Octanoyl-[acp] + Lipoyl-carrier protein E2 <=> [Lipoyl-carrier protein E2]-N6-octanoyl-L-lysine + Acyl-carrier protein (R12427, EC 2.3.1.181). Catalysed by lipoyl(octanoyl) transferase: lipB (A6F68_00959).
(2) [Lipoyl-carrier protein E2]-N6-octanoyl-L-lysine <=> Enzyme N6-(dihydrolipoyl)lysine. [Lipoyl-carrier protein E2]-N6-octanoyl-L-lysine + [Fe-S] cluster scaffold protein carrying a [4Fe-4S]2+ cluster + 2 S-Adenosyl-L-methionine + 2 Reduced [2Fe-2S] ferredoxin + 8 H+ <=> Enzyme N6-(dihydrolipoyl)lysine + [Fe-S] cluster scaffold protein + 2 Hydrogen sulfide + 4 Fe2+ + 2 L-Methionine + 2 5'-Deoxyadenosine + 2 Oxidized [2Fe-2S] ferredoxin (R12423, EC 2.8.1.8). Catalysed by lipoyl synthase: lipA (A6F68_02171).
(3) From the substrate of step 1: Octanoyl-[acp] <=> [Glycine cleavage system H]-N6-octanoyl-L-lysine. Octanoyl-[acp] + Glycine cleavage system H <=> [Glycine cleavage system H]-N6-octanoyl-L-lysine + Acyl-carrier protein (R12428, EC 2.3.1.181). Catalysed by lipoyl(octanoyl) transferase: lipB.

Name of this pathway: Metabolic pathways - Tsuneonella dongtanensis
KEGG pathway ado01100
